Biosynthesis of unsaturated fatty acids in Propionibacterium acnes TypeIA2 P.acn31
Subsystem of Path2Models BMID000000142007, a genome-scale metabolic model of Propionibacterium acnes TypeIA2 P.acn31. It holds 8 reactions and 8 genes.
The model assigns no subsystems; reactions are grouped by the KEGG pathway of their KEGG reaction, so a group may be only a fragment of its pathway. Arrows are two-way because the pipeline did not curate directions.

1. R07765 (MNXR1839_i), EC 1.3.1.93
   H(+) + NADH(2-) + (2E)-Octadecenoyl-[acp] <-> Octadecanoyl-[acyl-carrier protein] + NAD(+)  (intracellular)
   Genes: TIA2EST36_07670
   KEGG R07765

2. R07762 (MNXR36453_i), EC 2.3.1.179, 2.3.1.199, 2.3.1.41
   CO(2) + 3-Oxostearoyl-[acp] + holo-[acyl-carrier protein] <-> carboxyacetyl-[acyl-carrier protein] + palmitoyl-[acyl-carrier protein]  (intracellular)
   Genes: TIA2EST36_04850
   KEGG R07762

3. R07763 (MNXR192_i), EC 1.1.1.100
   H(+) + 3-Oxostearoyl-[acp] + NADPH <-> 3-Hydroxyoctadecanoyl-[acp] + NADP(+)  (intracellular)
   Genes: TIA2EST36_07675 or TIA2EST36_08885
   KEGG R07763

4. R07759 (MNXR60504_i), EC 1.1.1.-, 1.1.1.211, 1.1.1.330
   H(+) + 3-oxooctadecanoyl-CoA(4-) + NADPH <-> 3-hydroxyoctadecanoyl-CoA(4-) + NADP(+)  (intracellular)
   Genes: TIA2EST36_07675 or TIA2EST36_08885
   KEGG R07759

5. R07760 (MNXR55317_i), EC 4.2.1.-, 4.2.1.134, 4.2.1.17, 4.2.1.74
   H2O + trans-2-octadecenoyl-CoA(4-) <-> 3-hydroxyoctadecanoyl-CoA(4-)  (intracellular)
   KEGG R07760

6. Stearoyl-CoA hydrolase (MNXR1990_i), EC 3.1.2.2, 3.1.2.20
   H2O + stearoyl-CoA(4-) <-> H(+) + CoA + stearate  (intracellular)
   Genes: TIA2EST36_05090
   KEGG R08174

7. Oleoyl-CoA hydrolase (MNXR1991_i), EC 3.1.2.-, 3.1.2.2, 3.1.2.20
   H2O + oleoyl-CoA(4-) <-> H(+) + CoA + oleate  (intracellular)
   Genes: TIA2EST36_05090
   KEGG R08176

8. Palmitoyl-CoA hydrolase (MNXR1988_i), EC 3.1.2.2, 3.1.2.22
   H2O + palmitoyl-CoA <-> H(+) + palmitate + CoA  (intracellular)
   Genes: TIA2EST36_05090 or TIA2EST36_07995 or TIA2EST36_10930 or MetaCyc_GJUU_1593_MONOMER
   KEGG R01274

Genes: TIA2EST36_07670, TIA2EST36_04850, TIA2EST36_07675, TIA2EST36_08885, TIA2EST36_05090, TIA2EST36_07995, TIA2EST36_10930, MetaCyc_GJUU_1593_MONOMER